One subsystem of model_Tgondii_diamond (BioSystemsUM/merlinv4_paper), a genome-scale metabolic model of Toxoplasma gondii ME49: 14 reactions and 26 genes.

- D-Glucose 1-phosphate + UTP <-> Diphosphate + UDP-glucose in the inside. UTP + D-Glucose 1-phosphate <=> Diphosphate + UDP-glucose (EC 2.7.7.64, 2.7.7.9), encoded by TGME49_218200. KEGG R00289.
- H2O + Digalactosyl-diacylglycerol <-> 1,2-Diacyl-3-beta-D-galactosyl-sn-glycerol + D-Galactose in the inside. Digalactosyl-diacylglycerol + H2O <=> 1,2-Diacyl-3-beta-D-galactosyl-sn-glycerol + D-Galactose (EC 3.2.1.22), encoded by TGME49_254880 or TGME49_309930. KEGG R04470.
- NAD+ + Glycerol <-> D-Glyceraldehyde + H+ + NADH in the inside. Glycerol + NAD+ <=> D-Glyceraldehyde + NADH + H+ (EC 1.1.1.72, 1.1.1.21), encoded by TGME49_281620. KEGG R01036.
- NADP+ + Glycerol <-> D-Glyceraldehyde + H+ + NADPH in the inside. Glycerol + NADP+ <=> D-Glyceraldehyde + NADPH + H+ (EC 1.1.1.72, 1.1.1.21, 1.1.1.2, 1.1.1.372), encoded by TGME49_281620. KEGG R01041.
- H2O + D-Glyceraldehyde + NAD+ <-> H+ + D-Glycerate + NADH in the inside. D-Glyceraldehyde + NAD+ + H2O <=> D-Glycerate + NADH + H+ (EC 1.2.1.3), encoded by TGME49_264000 or TGME49_288450. KEGG R01752.
- Triacylglycerol + CoA <-> 1,2-Diacyl-sn-glycerol + Acyl-CoA in the inside. Triacylglycerol + CoA <=> 1,2-Diacyl-sn-glycerol + Acyl-CoA (EC 2.3.1.20), encoded by TGME49_275600 or TGME49_232730. KEGG R02251.
- Acyl-CoA + 1-Acylglycerol <-> 1,2-Diacyl-sn-glycerol + CoA in the inside. Acyl-CoA + 1-Acylglycerol <=> CoA + 1,2-Diacyl-sn-glycerol (EC 2.3.1.22), encoded by TGME49_226370. KEGG R03755.
- H2O + Phosphatidate <-> 1,2-Diacyl-sn-glycerol + Orthophosphate in the inside. Phosphatidate + H2O <=> 1,2-Diacyl-sn-glycerol + Orthophosphate (EC 3.1.3.81, 3.1.3.4), encoded by TGME49_230690 or TGME49_247360. KEGG R02239.
- H2O + Triacylglycerol <-> Fatty acid + 1,2-Diacyl-sn-glycerol in the inside. Triacylglycerol + H2O <=> 1,2-Diacyl-sn-glycerol + Fatty acid (EC 3.1.1.3), encoded by TGME49_238200 or TGME49_305140 or TGME49_250360 or TGME49_293240. KEGG R02250.
- H2O + 1,2-Diacyl-sn-glycerol <-> Fatty acid + 1-Acylglycerol in the inside. 1,2-Diacyl-sn-glycerol + H2O <=> 1-Acylglycerol + Fatty acid (EC 3.1.1.3), encoded by TGME49_250360 or TGME49_238200 or TGME49_305140 or TGME49_293240. KEGG R02687.
- H2O + 1-Acyl-sn-glycerol 3-phosphate <-> Orthophosphate + 1-Acylglycerol in the inside. 1-Acyl-sn-glycerol 3-phosphate + H2O <=> 1-Acylglycerol + Orthophosphate (EC 3.1.3.106, 3.1.3.2), encoded by IMC2A or TGME49_297650 or TGME49_228160 or GAP50. KEGG R11527.
- ATP + 1,2-Diacyl-sn-glycerol <-> ADP + Phosphatidate in the inside. ATP + 1,2-Diacyl-sn-glycerol <=> ADP + Phosphatidate (EC 2.7.1.107), encoded by TGME49_259830 or TGME49_239250 or TGME49_202460. KEGG R02240.
- Phosphatidate + CoA <-> 1-Acyl-sn-glycerol 3-phosphate + Acyl-CoA in the inside. Phosphatidate + CoA <=> 1-Acyl-sn-glycerol 3-phosphate + Acyl-CoA (EC 2.3.1.51), encoded by TGME49_297640 or TGME49_240860. KEGG R02241.
- sn-Glycerol 3-phosphate + Acyl-CoA <-> 1-Acyl-sn-glycerol 3-phosphate + CoA in the inside. sn-Glycerol 3-phosphate + Acyl-CoA <=> 1-Acyl-sn-glycerol 3-phosphate + CoA (EC 2.3.1.15), encoded by TGME49_270910 or TGME49_256980. KEGG R00851.

Genes: TGME49_218200, TGME49_254880, TGME49_309930, TGME49_281620, TGME49_230690, TGME49_247360, TGME49_275600, TGME49_232730, TGME49_238200, TGME49_305140, TGME49_250360, TGME49_293240, TGME49_226370, TGME49_270910, TGME49_256980, TGME49_264000, TGME49_288450, TGME49_259830, TGME49_239250, TGME49_202460, IMC2A, TGME49_297650, TGME49_228160, GAP50, TGME49_297640, TGME49_240860

Subsystem: Glycerolipid metabolism